Biosynthesis of amino acids - Leptospira mgodei
KEGG pathway lmgo01230
Organism: Leptospira mgodei (Prokaryotes > Bacteria > Spirochaetota > Leptospira)
Projected from a reference pathway through KEGG orthologs, so not all of it need apply to this organism.
Only part of this genome's gene assignments is listed here.
Class: Pathway map

## Valine/isoleucine biosynthesis, pyruvate => valine / 2-oxobutanoate => isoleucine (module M00019, complete in this genome)
Step 1: Pyruvate => (S)-2-Acetolactate. (S)-2-Acetolactate + CO2 <=> 2 Pyruvate (R00226, EC 2.2.1.6). Catalysed by acetolactate synthase I/II/III large subunit: AB3N62_03775, ilvB (AB3N62_11945); acetolactate synthase I/III small subunit: ilvN (AB3N62_11940).
Step 2: (S)-2-Acetolactate <=> 3-Hydroxy-3-methyl-2-oxobutanoic acid (R05071, EC 1.1.1.86). Catalysed by ketol-acid reductoisomerase: ilvC (AB3N62_03355).
Step 3: 3-Hydroxy-3-methyl-2-oxobutanoic acid => (R)-2,3-Dihydroxy-3-methylbutanoate. (R)-2,3-Dihydroxy-3-methylbutanoate + NADP+ <=> 3-Hydroxy-3-methyl-2-oxobutanoic acid + NADPH + H+ (R04440, EC 1.1.1.86). Catalysed by ketol-acid reductoisomerase: ilvC.
  Alternative to steps 2-3: (S)-2-Acetolactate => (R)-2,3-Dihydroxy-3-methylbutanoate. (R)-2,3-Dihydroxy-3-methylbutanoate + NADP+ <=> (S)-2-Acetolactate + NADPH + H+ (R04439, EC 1.1.1.86). Catalysed by ketol-acid reductoisomerase: ilvC.
Step 4: (R)-2,3-Dihydroxy-3-methylbutanoate => 3-Methyl-2-oxobutanoic acid. (R)-2,3-Dihydroxy-3-methylbutanoate <=> 3-Methyl-2-oxobutanoic acid + H2O (R04441, EC 4.2.1.9). Catalysed by dihydroxy-acid dehydratase: ilvD (AB3N62_16840).
Step 5: 3-Methyl-2-oxobutanoic acid <=> L-Valine. Reaction R01214.
Step 6: New starting compound: 2-Oxobutanoate => (S)-2-Aceto-2-hydroxybutanoate. Pyruvate + 2-Oxobutanoate <=> (S)-2-Aceto-2-hydroxybutanoate + CO2 (R08648, EC 2.2.1.6). Catalysed by acetolactate synthase I/II/III large subunit: AB3N62_03775, ilvB; acetolactate synthase I/III small subunit: ilvN.
Step 7: (S)-2-Aceto-2-hydroxybutanoate <=> (R)-3-Hydroxy-3-methyl-2-oxopentanoate (R05069, EC 1.1.1.86). Catalysed by ketol-acid reductoisomerase: ilvC.
Step 8: (R)-3-Hydroxy-3-methyl-2-oxopentanoate => (R)-2,3-Dihydroxy-3-methylpentanoate. (R)-2,3-Dihydroxy-3-methylpentanoate + NADP+ <=> (R)-3-Hydroxy-3-methyl-2-oxopentanoate + NADPH + H+ (R05068, EC 1.1.1.86). Catalysed by ketol-acid reductoisomerase: ilvC.
Step 9: (R)-2,3-Dihydroxy-3-methylpentanoate => (S)-3-Methyl-2-oxopentanoic acid. (R)-2,3-Dihydroxy-3-methylpentanoate <=> (S)-3-Methyl-2-oxopentanoic acid + H2O (R05070, EC 4.2.1.9). Catalysed by dihydroxy-acid dehydratase: ilvD.
Step 10: (S)-3-Methyl-2-oxopentanoic acid <=> L-Isoleucine. Reaction R02199.

## Glycolysis, core module involving three-carbon compounds (module M00002, complete in this genome)
Step 1: Glycerone phosphate <=> D-Glyceraldehyde 3-phosphate. D-Glyceraldehyde 3-phosphate <=> Glycerone phosphate (R01015, EC 5.3.1.1). Catalysed by triosephosphate isomerase (TIM): tpiA (AB3N62_10360).
Step 2: D-Glyceraldehyde 3-phosphate <=> 3-Phospho-D-glyceroyl phosphate. D-Glyceraldehyde 3-phosphate + Orthophosphate + NAD+ <=> 3-Phospho-D-glyceroyl phosphate + NADH + H+ (R01061, EC 1.2.1.12). Catalysed by glyceraldehyde 3-phosphate dehydrogenase (phosphorylating): gap (AB3N62_10350).
Step 3: 3-Phospho-D-glyceroyl phosphate <=> 3-Phospho-D-glycerate. ATP + 3-Phospho-D-glycerate <=> ADP + 3-Phospho-D-glyceroyl phosphate (R01512, EC 2.7.2.3). Catalysed by phosphoglycerate kinase: pgk (AB3N62_10355).
Step 4: 3-Phospho-D-glycerate <=> 2-Phospho-D-glycerate. 2-Phospho-D-glycerate <=> 3-Phospho-D-glycerate (R01518, EC 5.4.2.12). Catalysed by 2,3-bisphosphoglycerate-independent phosphoglycerate mutase: gpmI (AB3N62_02300).
Step 5: 2-Phospho-D-glycerate <=> Phosphoenolpyruvate. 2-Phospho-D-glycerate <=> Phosphoenolpyruvate + H2O (R00658, EC 4.2.1.11). Catalysed by enolase 1/2/3: eno (AB3N62_08330).
Step 6: Phosphoenolpyruvate => Pyruvate. ATP + Pyruvate <=> ADP + Phosphoenolpyruvate (R00200, EC 2.7.1.40). Catalysed by pyruvate kinase: pyk (AB3N62_03635), pyk (AB3N62_18735).

## Lysine biosynthesis, DAP aminotransferase pathway, aspartate => lysine (module M00527, complete in this genome)
Step 1: L-Aspartate => 4-Phospho-L-aspartate. Reaction R00480.
Step 2: 4-Phospho-L-aspartate => L-Aspartate 4-semialdehyde. L-Aspartate 4-semialdehyde + Orthophosphate + NADP+ <=> 4-Phospho-L-aspartate + NADPH + H+ (R02291, EC 1.2.1.11). Catalysed by aspartate-semialdehyde dehydrogenase: asd (AB3N62_18745).
Step 3: L-Aspartate 4-semialdehyde => (2S,4S)-4-Hydroxy-2,3,4,5-tetrahydrodipicolinate. L-Aspartate 4-semialdehyde + Pyruvate <=> (2S,4S)-4-Hydroxy-2,3,4,5-tetrahydrodipicolinate + H2O (R10147, EC 4.3.3.7). Catalysed by 4-hydroxy-tetrahydrodipicolinate synthase: dapA (AB3N62_03475).
Step 4: (2S,4S)-4-Hydroxy-2,3,4,5-tetrahydrodipicolinate => 2,3,4,5-Tetrahydrodipicolinate. 2,3,4,5-Tetrahydrodipicolinate + NAD+ + H2O <=> (2S,4S)-4-Hydroxy-2,3,4,5-tetrahydrodipicolinate + NADH + H+ (R04198, EC 1.17.1.8). Catalysed by 4-hydroxy-tetrahydrodipicolinate reductase: dapB (AB3N62_03480). Alternatively: 2,3,4,5-Tetrahydrodipicolinate + NADP+ + H2O <=> (2S,4S)-4-Hydroxy-2,3,4,5-tetrahydrodipicolinate + NADPH + H+ (R04199, EC 1.17.1.8). Catalysed by 4-hydroxy-tetrahydrodipicolinate reductase: dapB.
Step 5: 2,3,4,5-Tetrahydrodipicolinate => LL-2,6-Diaminoheptanedioate. Reaction R07613.
Step 6: LL-2,6-Diaminoheptanedioate <=> meso-2,6-Diaminoheptanedioate (R02735, EC 5.1.1.7). Catalysed by diaminopimelate epimerase: dapF (AB3N62_02735).
Step 7: meso-2,6-Diaminoheptanedioate => L-Lysine. Reaction R00451.

## Tryptophan biosynthesis, chorismate => tryptophan (module M00023, complete in this genome)
Step 1: Chorismate => Anthranilate. Chorismate + Ammonia <=> Anthranilate + Pyruvate + H2O (R00985, EC 4.1.3.27). Catalysed by anthranilate synthase component I: AB3N62_00140; anthranilate synthase component II: AB3N62_00145. Alternatively: Chorismate + L-Glutamine <=> Anthranilate + Pyruvate + L-Glutamate (R00986, EC 4.1.3.27). Catalysed by anthranilate synthase component I: AB3N62_00140; anthranilate synthase component II: AB3N62_00145.
Step 2: Anthranilate => N-(5-Phospho-D-ribosyl)anthranilate. Reaction R01073.
Step 3: N-(5-Phospho-D-ribosyl)anthranilate => 1-(2-Carboxyphenylamino)-1-deoxy-D-ribulose 5-phosphate. Reaction R03509.
Step 4: 1-(2-Carboxyphenylamino)-1-deoxy-D-ribulose 5-phosphate => Indoleglycerol phosphate. 1-(2-Carboxyphenylamino)-1-deoxy-D-ribulose 5-phosphate <=> Indoleglycerol phosphate + CO2 + H2O (R03508, EC 4.1.1.48). Catalysed by indole-3-glycerol phosphate synthase: AB3N62_05820.
Step 5: Indoleglycerol phosphate => L-Tryptophan. L-Serine + Indoleglycerol phosphate <=> L-Tryptophan + D-Glyceraldehyde 3-phosphate + H2O (R02722, EC 4.2.1.20). Catalysed by tryptophan synthase alpha chain: trpA (AB3N62_13300).

## Serine biosynthesis, glycerate-3P => serine (module M00020, complete in this genome)
Step 1: 3-Phospho-D-glycerate <=> 3-Phosphonooxypyruvate. 3-Phospho-D-glycerate + NAD+ <=> 3-Phosphonooxypyruvate + NADH + H+ (R01513, EC 1.1.1.95). Catalysed by D-3-phosphoglycerate dehydrogenase / 2-oxoglutarate reductase: AB3N62_09955.
Step 2: 3-Phosphonooxypyruvate <=> O-Phospho-L-serine. O-Phospho-L-serine + 2-Oxoglutarate <=> 3-Phosphonooxypyruvate + L-Glutamate (R04173, EC 2.6.1.52). Catalysed by phosphoserine aminotransferase: serC (AB3N62_11965).
Step 3: O-Phospho-L-serine => L-Serine. O-Phospho-L-serine + H2O <=> L-Serine + Orthophosphate (R00582, EC 3.1.3.3). Catalysed by phosphoserine phosphatase: serB (AB3N62_03960).

## Ornithine biosynthesis, glutamate => ornithine (module M00028, complete in this genome)
Step 1: L-Glutamate => N-Acetyl-L-glutamate. Reaction R00259.
Step 2: N-Acetyl-L-glutamate => N-Acetyl-L-glutamate 5-phosphate. ATP + N-Acetyl-L-glutamate <=> ADP + N-Acetyl-L-glutamate 5-phosphate (R02649, EC 2.7.2.8). Catalysed by acetylglutamate kinase: AB3N62_08770.
Step 3: N-Acetyl-L-glutamate 5-phosphate => N-Acetyl-L-glutamate 5-semialdehyde. N-Acetyl-L-glutamate 5-semialdehyde + Orthophosphate + NADP+ <=> N-Acetyl-L-glutamate 5-phosphate + NADPH + H+ (R03443, EC 1.2.1.38). Catalysed by N-acetyl-gamma-glutamyl-phosphate reductase: argC (AB3N62_07190).
Step 4: N-Acetyl-L-glutamate 5-semialdehyde => N-Acetylornithine. N-Acetylornithine + 2-Oxoglutarate <=> N-Acetyl-L-glutamate 5-semialdehyde + L-Glutamate (R02283, EC 2.6.1.11). Catalysed by acetylornithine/N-succinyldiaminopimelate aminotransferase: AB3N62_11735.
Step 5: N-Acetylornithine => L-Ornithine. Reaction R00669 or R02282.

## Pentose phosphate pathway, non-oxidative phase, fructose-6P => ribose-5P (module M00007, complete in this genome)
Step 1: D-Fructose 6-phosphate + D-Glyceraldehyde 3-phosphate <=> D-Erythrose 4-phosphate + D-Xylulose 5-phosphate. Reaction R01067.
Step 2: D-Erythrose 4-phosphate + D-Fructose 6-phosphate <=> Sedoheptulose 7-phosphate + D-Glyceraldehyde 3-phosphate. Sedoheptulose 7-phosphate + D-Glyceraldehyde 3-phosphate <=> D-Erythrose 4-phosphate + D-Fructose 6-phosphate (R08575, EC 2.2.1.2). Catalysed by transaldolase: fsa (AB3N62_07110).
Step 3: Sedoheptulose 7-phosphate + D-Glyceraldehyde 3-phosphate <=> D-Ribose 5-phosphate + D-Xylulose 5-phosphate. Reaction R01641.
Step 4: D-Xylulose 5-phosphate <=> D-Ribulose 5-phosphate. D-Ribulose 5-phosphate <=> D-Xylulose 5-phosphate (R01529, EC 5.1.3.1). Catalysed by ribulose-phosphate 3-epimerase: rpe (AB3N62_08095).
Step 5: D-Ribulose 5-phosphate <=> D-Ribose 5-phosphate. D-Ribose 5-phosphate <=> D-Ribulose 5-phosphate (R01056, EC 5.3.1.6). Catalysed by ribose 5-phosphate isomerase B: rpiB (AB3N62_11975).

## Isoleucine biosynthesis, pyruvate => 2-oxobutanoate (module M00535, complete in this genome)
Step 1: Pyruvate => (R)-2-Methylmalate. Reaction R07399.
Step 2: (R)-2-Methylmalate => 2-Methylmaleate. (R)-2-Methylmalate <=> 2-Methylmaleate + H2O (R03896, EC 4.2.1.35). Catalysed by 3-isopropylmalate/(R)-2-methylmalate dehydratase large subunit: leuC (AB3N62_05215), leuC (AB3N62_07925); 3-isopropylmalate/(R)-2-methylmalate dehydratase small subunit: leuD (AB3N62_05220), leuD (AB3N62_07930).
Step 3: 2-Methylmaleate => D-erythro-3-Methylmalate. 2-Methylmaleate + H2O <=> D-erythro-3-Methylmalate (R03898, EC 4.2.1.35). Catalysed by 3-isopropylmalate/(R)-2-methylmalate dehydratase large subunit: leuC; 3-isopropylmalate/(R)-2-methylmalate dehydratase small subunit: leuD.
Step 4: D-erythro-3-Methylmalate => 2-Oxobutanoate. 2-Oxobutanoate + CO2 + NADH + H+ <=> D-erythro-3-Methylmalate + NAD+ (R00994, EC 1.1.1.85). Catalysed by 3-isopropylmalate dehydrogenase: leuB (AB3N62_11740).

## Cysteine biosynthesis, serine => cysteine (module M00021, complete in this genome)
Step 1: L-Serine => O-Acetyl-L-serine. L-Serine + Acetyl-CoA <=> O-Acetyl-L-serine + CoA (R00586, EC 2.3.1.30). Catalysed by serine O-acetyltransferase: cysE (AB3N62_00165).
Step 2: O-Acetyl-L-serine + Hydrogen sulfide => L-Cysteine. O-Acetyl-L-serine + Hydrogen sulfide <=> L-Cysteine + Acetate (R00897, EC 2.5.1.47). Catalysed by cysteine synthase: AB3N62_07940.

## Proline biosynthesis, glutamate => proline (module M00015, complete in this genome)
Step 1: L-Glutamate => L-Glutamyl 5-phosphate. ATP + L-Glutamate <=> ADP + L-Glutamyl 5-phosphate (R00239, EC 2.7.2.11). Catalysed by glutamate 5-kinase: proB (AB3N62_08690).
Step 2: L-Glutamyl 5-phosphate => L-Glutamate 5-semialdehyde. Reaction R03313.
Step 3: L-Glutamate 5-semialdehyde => (S)-1-Pyrroline-5-carboxylate. L-Glutamate 5-semialdehyde <=> (S)-1-Pyrroline-5-carboxylate + H2O (R03314). Non-enzymatic.
Step 4: (S)-1-Pyrroline-5-carboxylate => L-Proline. L-Proline + NADP+ <=> (S)-1-Pyrroline-5-carboxylate + NADPH + H+ (R01251, EC 1.5.1.2). Catalysed by pyrroline-5-carboxylate reductase: proC (AB3N62_06400).

## Histidine biosynthesis, PRPP => histidine (module M00026, partly present)
Step 1: 5-Phospho-alpha-D-ribose 1-diphosphate => 1-(5-Phospho-D-ribosyl)-ATP. 1-(5-Phospho-D-ribosyl)-ATP + Diphosphate <=> ATP + 5-Phospho-alpha-D-ribose 1-diphosphate (R01071, EC 2.4.2.17). Catalysed by ATP phosphoribosyltransferase: hisG (AB3N62_13215).
Step 2: 1-(5-Phospho-D-ribosyl)-ATP => Phosphoribosyl-AMP. 1-(5-Phospho-D-ribosyl)-ATP + H2O <=> Phosphoribosyl-AMP + Diphosphate (R04035, EC 3.6.1.31). Catalysed by phosphoribosyl-ATP pyrophosphohydrolase: hisE (AB3N62_04510).
Step 3: Phosphoribosyl-AMP => 5-(5-Phospho-D-ribosylaminoformimino)-1-(5-phosphoribosyl)-imidazole-4-carboxamide. Phosphoribosyl-AMP + H2O <=> 5-(5-Phospho-D-ribosylaminoformimino)-1-(5-phosphoribosyl)-imidazole-4-carboxamide (R04037, EC 3.5.4.19). Catalysed by phosphoribosyl-AMP cyclohydrolase: AB3N62_16615.
Step 4: 5-(5-Phospho-D-ribosylaminoformimino)-1-(5-phosphoribosyl)-imidazole-4-carboxamide <=> N-(5'-Phospho-D-1'-ribulosylformimino)-5-amino-1-(5''-phospho-D-ribosyl)-4-imidazolecarboxamide (R04640, EC 5.3.1.16). Catalysed by phosphoribosylformimino-5-aminoimidazole carboxamide ribotide isomerase: hisA (AB3N62_04170).
Step 5: N-(5'-Phospho-D-1'-ribulosylformimino)-5-amino-1-(5''-phospho-D-ribosyl)-4-imidazolecarboxamide => D-erythro-1-(Imidazol-4-yl)glycerol 3-phosphate. N-(5'-Phospho-D-1'-ribulosylformimino)-5-amino-1-(5''-phospho-D-ribosyl)-4-imidazolecarboxamide + L-Glutamine <=> D-erythro-1-(Imidazol-4-yl)glycerol 3-phosphate + 1-(5'-Phosphoribosyl)-5-amino-4-imidazolecarboxamide + L-Glutamate (R04558, EC 4.3.2.10). Catalysed by imidazole glycerol-phosphate synthase subunit HisF: AB3N62_09910; imidazole glycerol-phosphate synthase subunit HisH: hisH (AB3N62_04165), hisH (AB3N62_09915), hisH (AB3N62_10050).
Step 6: D-erythro-1-(Imidazol-4-yl)glycerol 3-phosphate => 3-(Imidazol-4-yl)-2-oxopropyl phosphate. D-erythro-1-(Imidazol-4-yl)glycerol 3-phosphate <=> 3-(Imidazol-4-yl)-2-oxopropyl phosphate + H2O (R03457, EC 4.2.1.19). Catalysed by imidazoleglycerol-phosphate dehydratase: hisB (AB3N62_04160).
Step 7: 3-(Imidazol-4-yl)-2-oxopropyl phosphate => L-Histidinol phosphate. L-Histidinol phosphate + 2-Oxoglutarate <=> 3-(Imidazol-4-yl)-2-oxopropyl phosphate + L-Glutamate (R03243, EC 2.6.1.9). Catalysed by histidinol-phosphate aminotransferase: hisC (AB3N62_09035).
Step 8: L-Histidinol phosphate => L-Histidinol. Reaction R03013.
Step 9: L-Histidinol => L-Histidinal. L-Histidinol + NAD+ <=> L-Histidinal + NADH + H+ (R03012, EC 1.1.1.23). Catalysed by histidinol dehydrogenase: hisD (AB3N62_08930).
Step 10: L-Histidinal => L-Histidine. L-Histidinal + H2O + NAD+ <=> L-Histidine + NADH + H+ (R01163, EC 1.1.1.23). Catalysed by histidinol dehydrogenase: hisD.

## Threonine biosynthesis, aspartate => homoserine => threonine (module M00018, partly present)
Step 1: L-Aspartate => 4-Phospho-L-aspartate. Reaction R00480.
Step 2: 4-Phospho-L-aspartate => L-Aspartate 4-semialdehyde. Reaction R02291 (asd), as in step 2 of module M00527.
Step 3: L-Aspartate 4-semialdehyde => L-Homoserine. Reaction R01773 or R01775.
Step 4: L-Homoserine => O-Phospho-L-homoserine. ATP + L-Homoserine <=> ADP + O-Phospho-L-homoserine (R01771, EC 2.7.1.39). Catalysed by homoserine kinase: thrB (AB3N62_05515).
Step 5: O-Phospho-L-homoserine => L-Threonine. O-Phospho-L-homoserine + H2O <=> L-Threonine + Orthophosphate (R01466, EC 4.2.3.1). Catalysed by threonine synthase: thrC (AB3N62_01240).

## Further reactions
  N-Succinyl-2-L-amino-6-oxoheptanedioate => N-Succinyl-LL-2,6-diaminoheptanedioate. N-Succinyl-LL-2,6-diaminoheptanedioate + 2-Oxoglutarate <=> N-Succinyl-2-L-amino-6-oxoheptanedioate + L-Glutamate (R04475, EC 2.6.1.17). Catalysed by acetylornithine/N-succinyldiaminopimelate aminotransferase: AB3N62_11735.
  L-Homocysteine => L-Methionine. 5-Methyltetrahydrofolate + L-Homocysteine <=> Tetrahydrofolate + L-Methionine (R00946, EC 2.1.1.13). Catalysed by 5-methyltetrahydrofolate--homocysteine methyltransferase: metH (AB3N62_18330).
  N-(L-Arginino)succinate => L-Arginine + Fumarate. N-(L-Arginino)succinate <=> Fumarate + L-Arginine (R01086, EC 4.3.2.1). Catalysed by argininosuccinate lyase: argH (AB3N62_07825).
  Shikimate 3-phosphate => 5-O-(1-Carboxyvinyl)-3-phosphoshikimate. Phosphoenolpyruvate + Shikimate 3-phosphate <=> Orthophosphate + 5-O-(1-Carboxyvinyl)-3-phosphoshikimate (R03460, EC 2.5.1.19). Catalysed by 3-phosphoshikimate 1-carboxyvinyltransferase: aroA (AB3N62_13255).
  5-O-(1-Carboxyvinyl)-3-phosphoshikimate => Chorismate. 5-O-(1-Carboxyvinyl)-3-phosphoshikimate <=> Chorismate + Orthophosphate (R01714, EC 4.2.3.5). Catalysed by chorismate synthase: aroC (AB3N62_17110).
  L-Threonine => 2-Oxobutanoate. L-Threonine <=> 2-Oxobutanoate + Ammonia (R00996, EC 4.3.1.19). Catalysed by threonine dehydratase: ilvA (AB3N62_07745).
  L-Methionine => S-Adenosyl-L-methionine. Orthophosphate + Diphosphate + S-Adenosyl-L-methionine <=> ATP + L-Methionine + H2O (R00177, EC 2.5.1.6). Catalysed by S-adenosylmethionine synthetase: metK (AB3N62_15015).
  D-Fructose 6-phosphate <=> D-Fructose 1,6-bisphosphate. ATP + D-Fructose 6-phosphate <=> ADP + D-Fructose 1,6-bisphosphate (R00756, EC 2.7.1.11). Catalysed by 6-phosphofructokinase 1: AB3N62_18310.
  Chorismate <=> Prephenate (R01715, EC 5.4.99.5). Catalysed by chorismate mutase / prephenate dehydratase: pheA (AB3N62_12070).
  Prephenate => Phenylpyruvate. Prephenate <=> Phenylpyruvate + H2O + CO2 (R01373, EC 4.2.1.51). Catalysed by chorismate mutase / prephenate dehydratase: pheA.
  Phenylpyruvate => L-Phenylalanine. L-Phenylalanine + 2-Oxoglutarate <=> Phenylpyruvate + L-Glutamate (R00694, EC 2.6.1.9). Catalysed by histidinol-phosphate aminotransferase: hisC.
  3-(4-Hydroxyphenyl)pyruvate => L-Tyrosine. L-Tyrosine + 2-Oxoglutarate <=> 3-(4-Hydroxyphenyl)pyruvate + L-Glutamate (R00734, EC 2.6.1.9). Catalysed by histidinol-phosphate aminotransferase: hisC.
  L-Arogenate => L-Phenylalanine. L-Arogenate <=> L-Phenylalanine + H2O + CO2 (R00691, EC 4.2.1.51). Catalysed by chorismate mutase / prephenate dehydratase: pheA.
  alpha-Isopropylmalate => (2R,3S)-3-Isopropylmalate. (2R,3S)-3-Isopropylmalate <=> alpha-Isopropylmalate (R10170, EC 4.2.1.33). Catalysed by 3-isopropylmalate/(R)-2-methylmalate dehydratase large subunit: leuC; 3-isopropylmalate/(R)-2-methylmalate dehydratase small subunit: leuD.
  (2R,3S)-3-Isopropylmalate => 4-Methyl-2-oxopentanoate. (2R,3S)-3-Isopropylmalate + NAD+ <=> 4-Methyl-2-oxopentanoate + CO2 + NADH + H+ (R10052, EC 1.1.1.85). Catalysed by 3-isopropylmalate dehydrogenase: leuB.
  L-Glutamate => L-Glutamine. ATP + L-Glutamate + Ammonia <=> ADP + Orthophosphate + L-Glutamine (R00253, EC 6.3.1.2). Catalysed by glutamine synthetase: glnA (AB3N62_06835).
  L-Glutamine => L-Glutamate. 2 L-Glutamate + NADP+ <=> L-Glutamine + 2-Oxoglutarate + NADPH + H+ (R00114, EC 1.4.1.13). Catalysed by glutamate synthase (NADPH) large chain: gltB (AB3N62_17810).
  Glycine <=> L-Serine. 5,10-Methylenetetrahydrofolate + Glycine + H2O <=> Tetrahydrofolate + L-Serine (R00945, EC 2.1.2.1). Catalysed by glycine hydroxymethyltransferase: glyA (AB3N62_04855).
  L-Serine => Pyruvate. L-Serine <=> Pyruvate + Ammonia (R00220, EC 4.3.1.19). Catalysed by threonine dehydratase: ilvA.
  (S)-1-Pyrroline-5-carboxylate => L-Proline. L-Proline + NAD+ <=> (S)-1-Pyrroline-5-carboxylate + NADH + H+ (R01248, EC 1.5.1.2). Catalysed by pyrroline-5-carboxylate reductase: proC.
  O-Phospho-L-serine => L-Cysteine. O-Phospho-L-serine + Hydrogen sulfide <=> L-Cysteine + Orthophosphate (R07274, EC 2.5.1.47). Catalysed by cysteine synthase: AB3N62_07940.
  L-Histidinol => L-Histidine. L-Histidinol + 2 NAD+ + H2O <=> L-Histidine + 2 NADH + 2 H+ (R01158, EC 1.1.1.23). Catalysed by histidinol dehydrogenase: hisD.

## Modules complete in this genome
  Lysine biosynthesis, DAP aminotransferase pathway, aspartate => lysine (M00527)
  Valine/isoleucine biosynthesis, pyruvate => valine / 2-oxobutanoate => isoleucine (M00019)
  Serine biosynthesis, glycerate-3P => serine (M00020)
  Cysteine biosynthesis, serine => cysteine (M00021)
  Tryptophan biosynthesis, chorismate => tryptophan (M00023)
  Ornithine biosynthesis, glutamate => ornithine (M00028)
  Glycolysis, core module involving three-carbon compounds (M00002)
  Pentose phosphate pathway, non-oxidative phase, fructose-6P => ribose-5P (M00007)
  Proline biosynthesis, glutamate => proline (M00015)
  Isoleucine biosynthesis, pyruvate => 2-oxobutanoate (M00535)
  Isoleucine biosynthesis, threonine => 2-oxobutanoate => isoleucine (M00570)
  Leucine biosynthesis, 2-oxoisovalerate => 2-oxoisocaproate (M00432)
